# Cardiolipin Biosynthesis CL(8:0/i-14:0/15:0/a-21:0) (SMP0386450)

Organism: Homo sapiens
Category: Metabolite Pathway / Metabolic

## Description
Cardiolipin (CL) is an important component of the inner mitochondrial membrane where it constitutes about 20% of the total lipid composition. It is essential for the optimal function of numerous enzymes that are involved in mitochondrial energy metabolism (Wikipedia). Cardiolipin biosynthesis occurs mainly in the mitochondria, but there also exists an alternative synthesis route for CDP-diacylglycerol that takes place in the endoplasmic reticulum. This second route may supplement this pathway. All membrane-localized enzymes are coloured dark green in the image. First, dihydroxyacetone phosphate (or glycerone phosphate) from glycolysis is used by the cytosolic enzyme glycerol-3-phosphate dehydrogenase [NAD(+)] to synthesize sn-glycerol 3-phosphate. Second, the mitochondrial outer membrane enzyme glycerol-3-phosphate acyltransferase esterifies an acyl-group to the sn-1 position of sn-glycerol 3-phosphate to form 1-acyl-sn-glycerol 3-phosphate (lysophosphatidic acid or LPA). Third, the enzyme 1-acyl-sn-glycerol-3-phosphate acyltransferase converts LPA into phosphatidic acid (PA or 1,2-diacyl-sn-glycerol 3-phosphate) by esterifying an acyl-group to the sn-2 position of the glycerol backbone. PA is then transferred to the inner mitochondrial membrane to continue cardiolipin synthesis. Fourth, magnesium-dependent phosphatidate cytidylyltransferase catalyzes the conversion of PA into CDP-diacylglycerol. Fifth, CDP-diacylglycerol--glycerol-3-phosphate 3-phosphatidyltransferase synthesizes phosphatidylglycerophosphate (PGP). Sixth, phosphatidylglycerophosphatase and protein-tyrosine phosphatase dephosphorylates PGP to form phosphatidylglycerol (PG). Last, cardiolipin synthase catalyzes the synthesis of cardiolipin by transferring a phosphatidyl group from a second CDP-diacylglycerol to PG. It requires a divalent metal cation cofactor.

## Proteins
Glycerol-3-phosphate dehydrogenase [NAD(+)], cytoplasmic (GPD1, P21695); 1-Acyl-sn-glycerol-3-phosphate acyltransferase epsilon (AGPAT5, Q9NUQ2); Phosphatidate cytidylyltransferase 2 (CDS2, O95674); CDP-diacylglycerol--glycerol-3-phosphate 3-phosphatidyltransferase, mitochondrial (PGS1, Q32NB8); Phosphatidylglycerophosphatase and protein-tyrosine phosphatase 1 (PTPMT1, Q8WUK0); Cardiolipin synthase (CRLS1, Q9UJA2); Glycerol-3-phosphate acyltransferase

## Genes in the diagram
GPAM

## Metabolites
Coenzyme A; Cytidine monophosphate; Cytidine triphosphate; Dihydroxyacetone phosphate; Glycerol 3-phosphate; Hydrogen Ion; Isotetradecanoyl-CoA; LysoPA(8:0/0:0); NAD; NADH; Octanoyl-CoA; PA(8:0/i-14:0); PG(16:0/16:0); Phosphate; Pyrophosphate; Water

## Reactions among these elements
1. Dihydroxyacetone phosphate + NADH => Glycerol 3-phosphate + NAD; catalysed by Glycerol-3-phosphate dehydrogenase [NAD(+)], cytoplasmic (GPD1)
2. Octanoyl-CoA + Glycerol 3-phosphate => Coenzyme A + LysoPA(8:0/0:0); catalysed by Glycerol-3-phosphate acyltransferase (GPAM)
3. LysoPA(8:0/0:0) + Isotetradecanoyl-CoA => Coenzyme A + PA(8:0/i-14:0); catalysed by 1-Acyl-sn-glycerol-3-phosphate acyltransferase epsilon

## References
PMID 16678169, PMID 21173190, PMID 22409430, PMID 18238778, PMID 16460752, PMID 24549054, PMID 7772607, PMID 14702039, PMID 17974005